Cysteine and methionine metabolism in Achromobacter
Subsystem of Bordetella_SEED_model (cristalzucsd/Achromobacter_xylosoxidans), a genome-scale metabolic model of Achromobacter. It holds 17 reactions and 31 genes.
The model file names no subsystems; reactions are grouped by the subsystem or pathway that their identifiers have in BiGG, VMH, KEGG or MetaCyc, so a group may be only a fragment of its pathway.

1. acetyl CoA L serine O acetyltransferase, EC 2.3.1.30
   Acetyl-CoA + L-Serine => CoA + O-Acetyl-L-serine  (cytosol_0)
   Genes: fig or 222.273.peg.4340
   Note: PROTEIN_ASSOCIATION:fig|222.273.peg.4340

2. O3 acetyl L serine hydrogen sulfide 2 amino 2 carboxyethyltransferase, EC 2.5.1.47, 2.5.1.65
   O-Acetyl-L-serine + H2S => L-Cysteine + Acetate  (cytosol_0)
   Genes: fig or 222.273.peg.1572
   Note: PROTEIN_ASSOCIATION:fig|222.273.peg.1572

3. L Cysteine hydrogen sulfide lyase deaminating pyruvate forming, EC 4.1.99.1, 4.4.1.1, 4.4.1.28
   H2O + L-Cysteine => H+ + Pyruvate + NH3 + H2S  (cytosol_0)
   Genes: fig or 222.273.peg.2841 or fig or 222.273.peg.135 or fig or 222.273.peg.2933 or fig or 222.273.peg.6052
   Note: PROTEIN_ASSOCIATION:(fig|222.273.peg.2841 or fig|222.273.peg.135 or fig|222.273.peg.2933 or fig|222.273.peg.6052)

4. 3 Mercaptopyruvate cyanide sulfurtransferase, EC 2.8.1.2
   Sulfite + Mercaptopyruvate <=> Pyruvate + H2S2O3  (cytosol_0)
   Genes: fig or 222.273.peg.4958
   Note: PROTEIN_ASSOCIATION:fig|222.273.peg.4958

5. 3 sulfolactate bisulfite lyase, EC 4.4.1.24
   3-Sulfolactate <=> Pyruvate + Sulfite  (cytosol_0)
   Genes: fig or 222.273.peg.959 or fig or 222.273.peg.5585
   Note: PROTEIN_ASSOCIATION:(fig|222.273.peg.959 or fig|222.273.peg.5585)

6. O acetyl L homoserine acetate lyase L homocysteine forming
   trdrd + H2S2O3 + O-Acetyl-L-homoserine => H+ + trdox + Acetate + Homocysteine + Sulfite  (cytosol_0)
   Genes: fig or 222.273.peg.1888 or fig or 222.273.peg.2799
   Note: PROTEIN_ASSOCIATION:(fig|222.273.peg.1888 or fig|222.273.peg.2799)

7. 5 Methyltetrahydropteroyltri L glutamate L homocysteine S methyltransferase, EC 2.1.1.14
   5-Methyltetrahydropteroyltri-L-glutamate + Homocysteine <=> L-Methionine + Tetrahydropteroyltri-L-glutamate  (cytosol_0)
   Genes: fig or 222.273.peg.1707 or fig or 222.273.peg.280
   Note: PROTEIN_ASSOCIATION:(fig|222.273.peg.1707 or fig|222.273.peg.280)

8. ATP L methionine S adenosyltransferase, EC 2.5.1.6
   ATP + H2O + L-Methionine => PPi + H+ + Phosphate + S-Adenosyl-L-methionine  (cytosol_0)
   Genes: fig or 222.273.peg.5859
   Note: PROTEIN_ASSOCIATION:fig|222.273.peg.5859

9. S adenosyl L methionine carboxy lyase 5 deoxy 5 adenosyl3 aminopropylmethylsulfonium forming, EC 4.1.1.50
   H+ + S-Adenosyl-L-methionine => CO2 + S-Adenosylmethioninamine  (cytosol_0)
   Genes: fig or 222.273.peg.4635
   Note: PROTEIN_ASSOCIATION:fig|222.273.peg.4635

10. S adenosylmethioninamine putrescine 3 aminopropyltransferase, EC 2.5.1.16
   Putrescine + S-Adenosylmethioninamine => H+ + Spermidine + 5-Methylthioadenosine  (cytosol_0)
   Genes: fig or 222.273.peg.4640
   Note: PROTEIN_ASSOCIATION:fig|222.273.peg.4640

11. 5 Methyltetrahydrofolate L homocysteine S methyltransferase, EC 2.1.1.13
   5-Methyltetrahydrofolate + Homocysteine <=> L-Methionine + Tetrahydrofolate  (cytosol_0)
   Genes: fig or 222.273.peg.543
   Note: PROTEIN_ASSOCIATION:fig|222.273.peg.543

12. S Adenosyl L homocysteine hydrolase, EC 3.3.1.1
   H2O + S-Adenosyl-homocysteine <=> Homocysteine + Adenosine  (cytosol_0)
   Genes: (fig or 222.273.peg.5841 or fig or 222.273.peg.5842) or (fig or 222.273.peg.1074 or fig or 222.273.peg.629 or fig or 222.273.peg.4050)
   Note: PROTEIN_ASSOCIATION:((fig|222.273.peg.5841 or fig|222.273.peg.5842) or (fig|222.273.peg.1074 or fig|222.273.peg.629 or fig|222.273.peg.4050))

13. O4 succinyl L homoserine hydrogen sulfide S 3 amino 3 carboxypropyltransferase, EC 2.5.1.-, 2.5.1.48
   H2S + O-Succinyl-L-homoserine => Succinate + Homocysteine  (cytosol_0)
   Genes: fig or 222.273.peg.2799 or fig or 222.273.peg.1888
   Note: PROTEIN_ASSOCIATION:(fig|222.273.peg.2799 or fig|222.273.peg.1888)

14. O acetyl L homoserine hydrogen sulfide S 3 amino 3 carboxypropyltransferase, EC 2.5.1.49, 4.2.99.10
   H2S + O-Acetyl-L-homoserine => Acetate + Homocysteine  (cytosol_0)
   Genes: fig or 222.273.peg.1888 or fig or 222.273.peg.2799
   Note: PROTEIN_ASSOCIATION:(fig|222.273.peg.1888 or fig|222.273.peg.2799)

15. Acetyl CoA L homoserine O acetyltransferase, EC 2.3.1.31
   Acetyl-CoA + L-Homoserine => CoA + O-Acetyl-L-homoserine  (cytosol_0)
   Genes: fig or 222.273.peg.509 or fig or 222.273.peg.603
   Note: PROTEIN_ASSOCIATION:(fig|222.273.peg.509 or fig|222.273.peg.603)

16. 3 Mercaptolactate NAD plus oxidoreductase, EC 1.1.1.27
   NAD + 3-Mercaptolactate <=> H+ + NADH + Mercaptopyruvate  (cytosol_0)
   Genes: fig or 222.273.peg.2358 or fig or 222.273.peg.3723 or fig or 222.273.peg.20 or fig or 222.273.peg.3125 or fig or 222.273.peg.5551
   Note: PROTEIN_ASSOCIATION:(fig|222.273.peg.2358 or fig|222.273.peg.3723 or fig|222.273.peg.20 or fig|222.273.peg.3125 or fig|222.273.peg.5551)

17. 1 2 dihydroxy 5 methylthiopent 1 en 3 one oxygen oxidoreductase formate forming, EC 1.13.11.54
   O2 + 1,2-dihydroxy-3-keto-5-methylthiopentene => 2 H+ + Formate + 4-methylthio 2-oxobutyrate  (cytosol_0)
   Genes: fig or 222.273.peg.5638
   Note: PROTEIN_ASSOCIATION:fig|222.273.peg.5638

Genes: fig, 222.273.peg.4340, 222.273.peg.1572, 222.273.peg.2799, 222.273.peg.1888, 222.273.peg.1707, 222.273.peg.280, 222.273.peg.2841, 222.273.peg.135, 222.273.peg.2933, 222.273.peg.6052, 222.273.peg.5859, 222.273.peg.4958, 222.273.peg.509, 222.273.peg.603, 222.273.peg.2358, 222.273.peg.3723, 222.273.peg.20, 222.273.peg.3125, 222.273.peg.5551, 222.273.peg.959, 222.273.peg.5585, 222.273.peg.5638, 222.273.peg.543, 222.273.peg.4640, 222.273.peg.5841, 222.273.peg.5842, 222.273.peg.1074, 222.273.peg.629, 222.273.peg.4050, 222.273.peg.4635